Glycerolipid metabolism in Akkermansia muciniphila
Subsystem of 239935.2189 (emmamglass/ProbioticsAndWomensHealth), a genome-scale metabolic model of Akkermansia muciniphila. It holds 5 reactions and 7 genes.
The model file names no subsystems; reactions are grouped by the subsystem or pathway that their identifiers have in BiGG, VMH, KEGG or MetaCyc, so a group may be only a fragment of its pathway.
Gene identifiers with a prefix, such as agv:OJF2_30290, appear to be sequence matches in KEGG and can belong to other species.

1. Digalactosyl-diacylglycerol galactohydrolase, EC 3.2.1.22
   2,3-Di-O-acyl-1-O-(6-O-alpha-D-galactosyl-beta-D-galactosyl)-D- glycerol + H2O ⇌ MGDG + alpha-D-Galactose  (cytosol)
   Genes: agv:OJF2_30290 or amu:Amuc_1187 or amu:Amuc_0855

2. ATP:1,2-diacylglycerol 3-phosphotransferase, EC 2.7.1.107
   1,2-Diacyl-sn-glycerol + ATP ⇌ 1,2-diacyl-sn-glycerol 3-phosphate + ADP + H+  (cytosol)
   Genes: roo:G5S37_26110 or bcn:Bcen_1660

3. Phosphatidylglycerol:Membrane-Derived-Oligosaccharide-D-Glucose Glycerophosphotransferase, EC 2.7.8.20
   Diglucosyl-diacylglycerol + Phosphatidylglycerol ⇌ Glycerophosphoglycoglycerolipid + 1,2-Diacyl-sn-glycerol  (cytosol)
   Genes: pdh:B9T62_25855

4. UDPglucose:1,2-diacylglycerol 3-D-glucosyltransferase, EC 2.4.1.157, 2.4.1.336
   UDP-glucose + 1,2-Diacyl-sn-glycerol ⇌ Glcbeta1->3acyl2Gro + UDP  (cytosol)
   Genes: amu:Amuc_0973

5. Diglucosyl diacylglycerol synthase, EC 2.4.1.-, 2.4.1.315
   Glcbeta1->3acyl2Gro + UDP-glucose ⇌ Diglucosyl-diacylglycerol + UDP  (cytosol)
   Genes: amu:Amuc_0973

Genes: roo:G5S37_26110, bcn:Bcen_1660, agv:OJF2_30290, amu:Amuc_1187, amu:Amuc_0855, pdh:B9T62_25855, amu:Amuc_0973